AGORA2 Escherichia coli p0305293 3: Transport, periplasmatic (part 4 of 6)
Organism: Escherichia coli p0305293 3
1143 reactions.

571. Glycyl-L-asparagine diffusion extracellular to periplasm (GLYASNtex)
   Glycyl-L-asparagine [extracellular space] ⇌ Glycyl-L-asparagine [periplasm]

572. Glycyl-L-asparagine transport via ABC system, periplasmatic (GLYASNabcpp)
   ATP [cytosol] + Glycyl-L-asparagine [periplasm] + Water [cytosol] → ADP [cytosol] + Glycyl-L-asparagine [cytosol] + proton [cytosol] + hydrogenphosphate [cytosol]

573. Glycyl-L-aspartate diffusion extracellular to periplasm (GLYASPtex)
   Glycyl-L-aspartate [extracellular space] ⇌ Glycyl-L-aspartate [periplasm]

574. Glycyl-L-aspartate transport via ABC system, periplasmatic (GLYASPabcpp)
   ATP [cytosol] + Glycyl-L-aspartate [periplasm] + Water [cytosol] → ADP [cytosol] + Glycyl-L-aspartate [cytosol] + proton [cytosol] + hydrogenphosphate [cytosol]

575. glycine betaine diffusion extracellular to periplasm (GLYBtex)
   glycine betaine [extracellular space] ⇌ glycine betaine [periplasm]

576. Glycine betaine transport via ABC system, periplasmatic (GLYBabcpp)
   ATP [cytosol] + glycine betaine [periplasm] + Water [cytosol] → ADP [cytosol] + glycine betaine [cytosol] + proton [cytosol] + hydrogenphosphate [cytosol]

577. Glycine betaine transport via proton symport, reversible, periplasmatic (GLYBt2rpp)
   glycine betaine [periplasm] + proton [periplasm] ⇌ glycine betaine [cytosol] + proton [cytosol]

578. Glycerol 3-phosphate diffusion extracellular to periplasm (GLYC3Ptex)
   Glycerol 3-phosphate [extracellular space] ⇌ Glycerol 3-phosphate [periplasm]

579. sn-Glycerol 3-phosphate transport via ABC system, periplasmatic (GLYC3Pabcpp), EC 3.6.3.20
   ATP [cytosol] + Glycerol 3-phosphate [periplasm] + Water [cytosol] → ADP [cytosol] + Glycerol 3-phosphate [cytosol] + proton [cytosol] + hydrogenphosphate [cytosol]

580. glycerol-3-phosphate transport in via proton symport irreversible, periplasmatic (GLYC3Ptipp)
   Glycerol 3-phosphate [periplasm] + proton [periplasm] → Glycerol 3-phosphate [cytosol] + proton [cytosol]

581. glycolate diffusion extracellular to periplasm (GLYCLTtex)
   glycolate [extracellular space] ⇌ glycolate [periplasm]

582. glycolate transport via proton symport, reversible, periplasmatic (GLYCLTt2rpp)
   glycolate [periplasm] + proton [periplasm] ⇌ glycolate [cytosol] + proton [cytosol]

583. Gly-Cys diffusion extracellular to periplasm (GLYCYStex)
   Gly-Cys [extracellular space] ⇌ Gly-Cys [periplasm]

584. Gly-Cys ABC transporter, periplasmatic (GLYCYSabcpp)
   ATP [cytosol] + Gly-Cys [periplasm] + Water [cytosol] → ADP [cytosol] + Gly-Cys [cytosol] + proton [cytosol] + hydrogenphosphate [cytosol]

585. Glycerol diffusion extracellular to periplasm (GLYCtex)
   Glycerol [extracellular space] ⇌ Glycerol [periplasm]

586. Glycerol Transport via Channel, periplasmatic (GLYCtpp)
   Glycerol [cytosol] ⇌ Glycerol [periplasm]

587. Glycyl-L-glutamine diffusion extracellular to periplasm (GLYGLNtex)
   Glycyl-L-glutamine [extracellular space] ⇌ Glycyl-L-glutamine [periplasm]

588. Glycyl-L-glutamine transport via ABC system, periplasmatic (GLYGLNabcpp)
   ATP [cytosol] + Glycyl-L-glutamine [periplasm] + Water [cytosol] → ADP [cytosol] + Glycyl-L-glutamine [cytosol] + proton [cytosol] + hydrogenphosphate [cytosol]

589. Glycyl-L-glutamate diffusion extracellular to periplasm (GLYGLUtex)
   Glycyl-L-glutamate [extracellular space] ⇌ Glycyl-L-glutamate [periplasm]

590. Glycyl-L-glutamate transport via ABC system, periplasmatic (GLYGLUabcpp)
   ATP [cytosol] + Glycyl-L-glutamate [periplasm] + Water [cytosol] → ADP [cytosol] + Glycyl-L-glutamate [cytosol] + proton [cytosol] + hydrogenphosphate [cytosol]

591. Glycylleucine diffusion extracellular to periplasm (GLYLEUtex)
   Glycylleucine [extracellular space] ⇌ Glycylleucine [periplasm]

592. Transport of Glycylleucine by the Apical Pept1 Amino Acid Transporters, periplasmatic (GLYLEUPEPT1tcpp)
   Glycylleucine [periplasm] + proton [periplasm] → Glycylleucine [cytosol] + proton [cytosol]

593. Glycyl-L-methionine diffusion extracellular to periplasm (GLYMETtex)
   Glycyl-L-methionine [extracellular space] ⇌ Glycyl-L-methionine [periplasm]

594. Glycyl-L-methionine transport via ABC system, periplasmatic (GLYMETabcpp)
   ATP [cytosol] + Glycyl-L-methionine [periplasm] + Water [cytosol] → ADP [cytosol] + Glycyl-L-methionine [cytosol] + proton [cytosol] + hydrogenphosphate [cytosol]

595. Glycylphenylalanine diffusion extracellular to periplasm (GLYPHEtex)
   Glycylphenylalanine [extracellular space] ⇌ Glycylphenylalanine [periplasm]

596. Glycyl-L-phenylalanine transport via ABC system, periplasmatic (GLYPHEabcpp)
   ATP [cytosol] + Glycylphenylalanine [periplasm] + Water [cytosol] → ADP [cytosol] + Glycylphenylalanine [cytosol] + proton [cytosol] + hydrogenphosphate [cytosol]

597. Glycylproline diffusion extracellular to periplasm (GLYPROtex)
   Glycylproline [extracellular space] ⇌ Glycylproline [periplasm]

598. Glycyl-L-proline transport via ABC system, periplasmatic (GLYPROabcpp)
   ATP [cytosol] + Glycylproline [periplasm] + Water [cytosol] → ADP [cytosol] + Glycylproline [cytosol] + proton [cytosol] + hydrogenphosphate [cytosol]

599. Glycyl-L-tyrosine diffusion extracellular to periplasm (GLYTYRtex)
   Glycyl-L-tyrosine [extracellular space] ⇌ Glycyl-L-tyrosine [periplasm]

600. Glycyl-L-tyrosine transport via ABC system, periplasmatic (GLYTYRabcpp)
   ATP [cytosol] + Glycyl-L-tyrosine [periplasm] + Water [cytosol] → ADP [cytosol] + Glycyl-L-tyrosine [cytosol] + proton [cytosol] + hydrogenphosphate [cytosol]

601. Glycine diffusion extracellular to periplasm (GLYtex)
   Glycine [extracellular space] ⇌ Glycine [periplasm]

602. Glycine Reversible Transport via Proton Symport, periplasmatic (GLYt2rpp)
   Glycine [periplasm] + proton [periplasm] ⇌ Glycine [cytosol] + proton [cytosol]

603. Gemfibrozil 1-O-Beta-Glucuronide diffusion extracellular to periplasm (GMFL_GLCtex)
   Gemfibrozil 1-O-Beta-Glucuronide [extracellular space] ⇌ Gemfibrozil 1-O-Beta-Glucuronide [periplasm]

604. Glucuronate transport in via proton symport Gemfibrozil 1-O-Beta-Glucuronide, periplasmatic (GMFL_GLCt2pp)
   Gemfibrozil 1-O-Beta-Glucuronide [periplasm] + proton [periplasm] → Gemfibrozil 1-O-Beta-Glucuronide [cytosol] + proton [cytosol]

605. M3 Glucuronide diffusion extracellular to periplasm (GMFL_MIII_GLCtex)
   M3 Glucuronide [extracellular space] ⇌ M3 Glucuronide [periplasm]

606. Glucuronate transport in via proton symport M3 Glucuronide, periplasmatic (GMFL_MIII_GLCt2pp)
   M3 Glucuronide [periplasm] + proton [periplasm] → M3 Glucuronide [cytosol] + proton [cytosol]

607. beta-glucuronidase reaction product export Gemfibrozil M3 (Benzoic Acid Metabolite), periplasmatic (GMFL_MIIItepp)
   Gemfibrozil M3 (Benzoic Acid Metabolite) [cytosol] → Gemfibrozil M3 (Benzoic Acid Metabolite) [periplasm]

608. Gemfibrozil M3 (Benzoic Acid Metabolite) diffusion extracellular to periplasm (GMFL_MIIItex)
   Gemfibrozil M3 (Benzoic Acid Metabolite) [extracellular space] ⇌ Gemfibrozil M3 (Benzoic Acid Metabolite) [periplasm]

609. M2 Glucuronide diffusion extracellular to periplasm (GMFL_MII_GLCtex)
   M2 Glucuronide [extracellular space] ⇌ M2 Glucuronide [periplasm]

610. Glucuronate transport in via proton symport M2 Glucuronide, periplasmatic (GMFL_MII_GLCt2pp)
   M2 Glucuronide [periplasm] + proton [periplasm] → M2 Glucuronide [cytosol] + proton [cytosol]

611. beta-glucuronidase reaction product export Gemfibrozil M2 (Benzyl Alcohol Metabolite), periplasmatic (GMFL_MIItepp)
   Gemfibrozil M2 (Benzyl Alcohol Metabolite) [cytosol] → Gemfibrozil M2 (Benzyl Alcohol Metabolite) [periplasm]

612. Gemfibrozil M2 (Benzyl Alcohol Metabolite) diffusion extracellular to periplasm (GMFL_MIItex)
   Gemfibrozil M2 (Benzyl Alcohol Metabolite) [extracellular space] ⇌ Gemfibrozil M2 (Benzyl Alcohol Metabolite) [periplasm]

613. M1 Glucuronide diffusion extracellular to periplasm (GMFL_MI_GLCtex)
   M1 Glucuronide [extracellular space] ⇌ M1 Glucuronide [periplasm]

614. Glucuronate transport in via proton symport M1 Glucuronide, periplasmatic (GMFL_MI_GLCt2pp)
   M1 Glucuronide [periplasm] + proton [periplasm] → M1 Glucuronide [cytosol] + proton [cytosol]

615. beta-glucuronidase reaction product export Gemfibrozil M1 (4-Ring Hydroxylated Metabolite), periplasmatic (GMFL_MItepp)
   Gemfibrozil M1 (4-Ring Hydroxylated Metabolite) [cytosol] → Gemfibrozil M1 (4-Ring Hydroxylated Metabolite) [periplasm]

616. Gemfibrozil M1 (4-Ring Hydroxylated Metabolite) diffusion extracellular to periplasm (GMFL_MItex)
   Gemfibrozil M1 (4-Ring Hydroxylated Metabolite) [extracellular space] ⇌ Gemfibrozil M1 (4-Ring Hydroxylated Metabolite) [periplasm]

617. beta-glucuronidase reaction product export Gemfibrozil, periplasmatic (GMFLtepp)
   Gemfibrozil [cytosol] → Gemfibrozil [periplasm]

618. Gemfibrozil diffusion extracellular to periplasm (GMFLtex)
   Gemfibrozil [extracellular space] ⇌ Gemfibrozil [periplasm]

619. Guanosine diffusion extracellular to periplasm (GSNtex)
   Guanosine [extracellular space] ⇌ Guanosine [periplasm]

620. Guanosine Transport in via Proton Symport Reversible, periplasmatic (GSNt2rpp)
   Guanosine [periplasm] + proton [periplasm] ⇌ Guanosine [cytosol] + proton [cytosol]

621. glucuronide-thiomethyl-acetaminophen conjugate diffusion extracellular to periplasm (GTACMPtex)
   glucuronide-thiomethyl-acetaminophen conjugate [extracellular space] ⇌ glucuronide-thiomethyl-acetaminophen conjugate [periplasm]

622. Glucuronate transport in via proton symport glucuronide-thiomethyl-acetaminophen conjugate, periplasmatic (GTACMPt2pp)
   glucuronide-thiomethyl-acetaminophen conjugate [periplasm] + proton [periplasm] → glucuronide-thiomethyl-acetaminophen conjugate [cytosol] + proton [cytosol]

623. Water diffusion extracellular to periplasm (H2Otex)
   Water [extracellular space] ⇌ Water [periplasm]

624. H2O Transport via Diffusion, periplasmatic (H2Otpp)
   Water [periplasm] ⇌ Water [cytosol]

625. hydrogen transport, periplasmatic (H2tdpp)
   Hydrogen [cytosol] ⇌ Hydrogen [periplasm]

626. Hydrogen diffusion extracellular to periplasm (H2tex)
   Hydrogen [extracellular space] ⇌ Hydrogen [periplasm]

627. Hexadecanoate (n-C16:0) diffusion extracellular to periplasm (HDCAtex)
   Hexadecanoate (n-C16:0) [extracellular space] ⇌ Hexadecanoate (n-C16:0) [periplasm]

628. Hexadecanoate transport via proton symport, periplasmatic (HDCAt2pp)
   proton [periplasm] + Hexadecanoate (n-C16:0) [periplasm] → proton [cytosol] + Hexadecanoate (n-C16:0) [cytosol]

629. hexanesulfonate diffusion extracellular to periplasm (HEXStex)
   hexanesulfonate [extracellular space] ⇌ hexanesulfonate [periplasm]

630. hexanesulfonate transport via ABC system, periplasmatic (HEXSabcpp)
   ATP [cytosol] + Water [cytosol] + hexanesulfonate [periplasm] → ADP [cytosol] + proton [cytosol] + hexanesulfonate [cytosol] + hydrogenphosphate [cytosol]

631. Mercury (Hg+2) ABC transporter, periplasmatic (HG2abcpp)
   ATP [cytosol] + Water [cytosol] + Hg2+ [cytosol] → ADP [cytosol] + proton [cytosol] + Hg2+ [periplasm] + hydrogenphosphate [cytosol]

632. Hg2+ diffusion extracellular to periplasm (HG2tex)
   Hg2+ [extracellular space] ⇌ Hg2+ [periplasm]

633. L-histidine diffusion extracellular to periplasm (HIS_Ltex)
   L-histidine [extracellular space] ⇌ L-histidine [periplasm]

634. Transport of L-Histidine by Y+ Transporter, periplasmatic (HISCAT1pp)
   L-histidine [cytosol] ⇌ L-histidine [periplasm]

635. L-histidine transport via ABC system, periplasmatic (HISabcpp), EC 3.6.3.21
   ATP [cytosol] + Water [cytosol] + L-histidine [periplasm] → ADP [cytosol] + proton [cytosol] + L-histidine [cytosol] + hydrogenphosphate [cytosol]

636. L histidine transport in via proton symport, periplasmatic (HISt2pp)
   proton [periplasm] + L-histidine [periplasm] → proton [cytosol] + L-histidine [cytosol]

637. Hesperetin 3,7-Diglucuronide diffusion extracellular to periplasm (HST_37_DIGLCtex)
   Hesperetin 3,7-Diglucuronide [extracellular space] ⇌ Hesperetin 3,7-Diglucuronide [periplasm]

638. Glucuronate transport in via proton symport Hesperetin 3 7-Diglucuronide, periplasmatic (HST_37_DIGLCt2pp)
   proton [periplasm] + Hesperetin 3,7-Diglucuronide [periplasm] → proton [cytosol] + Hesperetin 3,7-Diglucuronide [cytosol]

639. Hesperetin 3-O-Glucuronide 7-Sulfate diffusion extracellular to periplasm (HST_3GLC_7Stex)
   Hesperetin 3-O-Glucuronide 7-Sulfate [extracellular space] ⇌ Hesperetin 3-O-Glucuronide 7-Sulfate [periplasm]

640. Glucuronate transport in via proton symport Hesperetin 3-O-Glucuronide 7-Sulfate, periplasmatic (HST_3GLC_7St2pp)
   proton [periplasm] + Hesperetin 3-O-Glucuronide 7-Sulfate [periplasm] → proton [cytosol] + Hesperetin 3-O-Glucuronide 7-Sulfate [cytosol]

641. Hesperetin 3-O-Glucuronide (Aglycone Of Hesperidin) diffusion extracellular to periplasm (HST_3_GLCtex)
   Hesperetin 3-O-Glucuronide (Aglycone Of Hesperidin) [extracellular space] ⇌ Hesperetin 3-O-Glucuronide (Aglycone Of Hesperidin) [periplasm]

642. Glucuronate transport in via proton symport Hesperetin 3-O-Glucuronide (Aglycone Of Hesperidin), periplasmatic (HST_3_GLCt2pp)
   proton [periplasm] + Hesperetin 3-O-Glucuronide (Aglycone Of Hesperidin) [periplasm] → proton [cytosol] + Hesperetin 3-O-Glucuronide (Aglycone Of Hesperidin) [cytosol]

643. beta-glucuronidase reaction product export Hesperetin 3-O-Glucuronide (Aglycone Of Hesperidin), periplasmatic (HST_3_GLCtepp)
   Hesperetin 3-O-Glucuronide (Aglycone Of Hesperidin) [cytosol] → Hesperetin 3-O-Glucuronide (Aglycone Of Hesperidin) [periplasm]

644. beta-glucuronidase reaction product export Hesperetin 3-O-Sulfate, periplasmatic (HST_3_Stepp)
   Hesperetin 3-O-Sulfate [cytosol] → Hesperetin 3-O-Sulfate [periplasm]

645. Hesperetin 3-O-Sulfate diffusion extracellular to periplasm (HST_3_Stex)
   Hesperetin 3-O-Sulfate [extracellular space] ⇌ Hesperetin 3-O-Sulfate [periplasm]

646. Hesperetin 7-O-Glucuronide 3-Sulfate diffusion extracellular to periplasm (HST_7GLC_3Stex)
   Hesperetin 7-O-Glucuronide 3-Sulfate [extracellular space] ⇌ Hesperetin 7-O-Glucuronide 3-Sulfate [periplasm]

647. Glucuronate transport in via proton symport Hesperetin 7-O-Glucuronide 3-Sulfate, periplasmatic (HST_7GLC_3St2pp)
   proton [periplasm] + Hesperetin 7-O-Glucuronide 3-Sulfate [periplasm] → proton [cytosol] + Hesperetin 7-O-Glucuronide 3-Sulfate [cytosol]

648. Hesperetin 7-O-Glucuronide (Aglycone Of Hesperidin) diffusion extracellular to periplasm (HST_7_GLCtex)
   Hesperetin 7-O-Glucuronide (Aglycone Of Hesperidin) [extracellular space] ⇌ Hesperetin 7-O-Glucuronide (Aglycone Of Hesperidin) [periplasm]

649. Glucuronate transport in via proton symport Hesperetin 7-O-Glucuronide (Aglycone Of Hesperidin), periplasmatic (HST_7_GLCt2pp)
   proton [periplasm] + Hesperetin 7-O-Glucuronide (Aglycone Of Hesperidin) [periplasm] → proton [cytosol] + Hesperetin 7-O-Glucuronide (Aglycone Of Hesperidin) [cytosol]

650. beta-glucuronidase reaction product export Hesperetin 7-O-Glucuronide (Aglycone Of Hesperidin), periplasmatic (HST_7_GLCtepp)
   Hesperetin 7-O-Glucuronide (Aglycone Of Hesperidin) [cytosol] → Hesperetin 7-O-Glucuronide (Aglycone Of Hesperidin) [periplasm]

651. beta-glucuronidase reaction product export Hesperetin 7-O-Sulfate, periplasmatic (HST_7_Stepp)
   Hesperetin 7-O-Sulfate [cytosol] → Hesperetin 7-O-Sulfate [periplasm]

652. Hesperetin 7-O-Sulfate diffusion extracellular to periplasm (HST_7_Stex)
   Hesperetin 7-O-Sulfate [extracellular space] ⇌ Hesperetin 7-O-Sulfate [periplasm]

653. beta-glucuronidase reaction product export Hesperetin, periplasmatic (HSTtepp)
   Hesperetin [cytosol] → Hesperetin [periplasm]

654. Hesperetin diffusion extracellular to periplasm (HSTtex)
   Hesperetin [extracellular space] ⇌ Hesperetin [periplasm]

655. Hypoxanthine diffusion extracellular to periplasm (HXANtex)
   Hypoxanthine [extracellular space] ⇌ Hypoxanthine [periplasm]

656. Hypoxanthine transport irreversible, periplasmatic (HYXNtipp)
   Hypoxanthine [periplasm] → Hypoxanthine [cytosol]

657. proton diffusion extracellular to periplasm (Htex)
   proton [extracellular space] ⇌ proton [periplasm]

658. ibuprofen acyl glucuronide diffusion extracellular to periplasm (IBUPGLUCtex)
   ibuprofen acyl glucuronide [extracellular space] ⇌ ibuprofen acyl glucuronide [periplasm]

659. Glucuronate transport in via proton symport ibuprofen acyl glucuronide, periplasmatic (IBUPGLUCt2pp)
   proton [periplasm] + ibuprofen acyl glucuronide [periplasm] → proton [cytosol] + ibuprofen acyl glucuronide [cytosol]

660. beta-glucuronidase reaction product export ibuprofen-S, periplasmatic (IBUP_Stepp)
   ibuprofen-S [cytosol] → ibuprofen-S [periplasm]

661. ibuprofen-S diffusion extracellular to periplasm (IBUP_Stex)
   ibuprofen-S [extracellular space] ⇌ ibuprofen-S [periplasm]

662. L-Idonate diffusion extracellular to periplasm (IDON_Ltex)
   L-Idonate [extracellular space] ⇌ L-Idonate [periplasm]

663. L-idonate transport via proton symport, reversible, periplasmatic (IDONt2rpp), EC 3.6.3
   proton [periplasm] + L-Idonate [periplasm] ⇌ proton [cytosol] + L-Idonate [cytosol]

664. L-isoleucine diffusion extracellular to periplasm (ILE_Ltex)
   L-isoleucine [extracellular space] ⇌ L-isoleucine [periplasm]

665. L-isoleucine transport via ABC system, periplasmatic (ILEabcpp)
   ATP [cytosol] + Water [cytosol] + L-isoleucine [periplasm] → ADP [cytosol] + proton [cytosol] + L-isoleucine [cytosol] + hydrogenphosphate [cytosol]

666. L-isoleucine reversible transport via proton symport, periplasmatic (ILEt2rpp)
   proton [periplasm] + L-isoleucine [periplasm] ⇌ proton [cytosol] + L-isoleucine [cytosol]

667. Indomethacin Glucuronide diffusion extracellular to periplasm (IMN_GLCtex)
   Indomethacin Glucuronide [extracellular space] ⇌ Indomethacin Glucuronide [periplasm]

668. Glucuronate transport in via proton symport Indomethacin Glucuronide, periplasmatic (IMN_GLCt2pp)
   proton [periplasm] + Indomethacin Glucuronide [periplasm] → proton [cytosol] + Indomethacin Glucuronide [cytosol]

669. beta-glucuronidase reaction product export Indomethacin, periplasmatic (IMNtepp)
   Indomethacin [cytosol] → Indomethacin [periplasm]

670. Indomethacin diffusion extracellular to periplasm (IMNtex)
   Indomethacin [extracellular space] ⇌ Indomethacin [periplasm]

671. indole-3-acetate diffusion extracellular to periplasm (IND3ACtex)
   indole-3-acetate [extracellular space] ⇌ indole-3-acetate [periplasm]

672. Indole-3-acetate transport in via proton symport reversible, periplasmatic (IND3ACt2rpp)
   proton [periplasm] + indole-3-acetate [periplasm] ⇌ proton [cytosol] + indole-3-acetate [cytosol]

673. Indole diffusion extracellular to periplasm (INDOLEtex)
   Indole [extracellular space] ⇌ Indole [periplasm]

674. Indole transport via proton symport, reversible, periplasmatic (INDOLEt2rpp)
   proton [periplasm] + Indole [periplasm] ⇌ proton [cytosol] + Indole [cytosol]

675. Inosine diffusion extracellular to periplasm (INStex)
   Inosine [extracellular space] ⇌ Inosine [periplasm]

676. Inosine Transport in via Proton Symport, Reversible, periplasmatic (INSt2pp)
   proton [periplasm] + Inosine [periplasm] ⇌ proton [cytosol] + Inosine [cytosol]

677. Indanyl Glucuronide M1 diffusion extracellular to periplasm (INV_M1tex)
   Indanyl Glucuronide M1 [extracellular space] ⇌ Indanyl Glucuronide M1 [periplasm]

678. Glucuronate transport in via proton symport Indanyl Glucuronide M1, periplasmatic (INV_M1t2pp)
   proton [periplasm] + Indanyl Glucuronide M1 [periplasm] → proton [cytosol] + Indanyl Glucuronide M1 [cytosol]

679. beta-glucuronidase reaction product export Indinavir, periplasmatic (INVtepp)
   Indinavir [cytosol] → Indinavir [periplasm]

680. Indinavir diffusion extracellular to periplasm (INVtex)
   Indinavir [extracellular space] ⇌ Indinavir [periplasm]

681. Isethionic acid diffusion extracellular to periplasm (ISETACtex)
   Isethionic acid [extracellular space] ⇌ Isethionic acid [periplasm]

682. isethionate transport via ABC system, periplasmatic (ISETACabcpp)
   ATP [cytosol] + Water [cytosol] + Isethionic acid [periplasm] → ADP [cytosol] + proton [cytosol] + Isethionic acid [cytosol] + hydrogenphosphate [cytosol]

683. Isoniazid diffusion extracellular to periplasm (ISNZDtex)
   Isoniazid [extracellular space] ⇌ Isoniazid [periplasm]

684. Isoniazid permease, periplasmatic (ISNZDppp)
   Isoniazid [periplasm] ⇌ Isoniazid [cytosol]

685. Isosorbide 5-Mononitrate 2-Beta-D-Glucuronide diffusion extracellular to periplasm (ISOSORBIDE_5MN_GLCtex)
   Isosorbide 5-Mononitrate 2-Beta-D-Glucuronide [extracellular space] ⇌ Isosorbide 5-Mononitrate 2-Beta-D-Glucuronide [periplasm]

686. Glucuronate transport in via proton symport Isosorbide 5-Mononitrate 2-Beta-D-Glucuronide, periplasmatic (ISOSORBIDE_5MN_GLCt2pp)
   proton [periplasm] + Isosorbide 5-Mononitrate 2-Beta-D-Glucuronide [periplasm] → proton [cytosol] + Isosorbide 5-Mononitrate 2-Beta-D-Glucuronide [cytosol]

687. beta-glucuronidase reaction product export Isosorbide 5-Mononitrate, periplasmatic (ISOSORBIDE_5MNtepp)
   Isosorbide 5-Mononitrate [cytosol] → Isosorbide 5-Mononitrate [periplasm]

688. Isosorbide 5-Mononitrate  diffusion extracellular to periplasm (ISOSORBIDE_5MNtex)
   Isosorbide 5-Mononitrate [extracellular space] ⇌ Isosorbide 5-Mononitrate [periplasm]

689. Ketoprofen Glucuronide diffusion extracellular to periplasm (KPROFEN_GLCtex)
   Ketoprofen Glucuronide [extracellular space] ⇌ Ketoprofen Glucuronide [periplasm]

690. Glucuronate transport in via proton symport Ketoprofen Glucuronide, periplasmatic (KPROFEN_GLCt2pp)
   proton [periplasm] + Ketoprofen Glucuronide [periplasm] → proton [cytosol] + Ketoprofen Glucuronide [cytosol]

691. beta-glucuronidase reaction product export Ketoprofen (2-(3-Benzoylphenyl)Propionic Acid), periplasmatic (KPROFENtepp)
   Ketoprofen (2-(3-Benzoylphenyl)Propionic Acid) [cytosol] → Ketoprofen (2-(3-Benzoylphenyl)Propionic Acid) [periplasm]

692. Ketoprofen (2-(3-Benzoylphenyl)Propionic Acid) diffusion extracellular to periplasm (KPROFENtex)
   Ketoprofen (2-(3-Benzoylphenyl)Propionic Acid) [extracellular space] ⇌ Ketoprofen (2-(3-Benzoylphenyl)Propionic Acid) [periplasm]

693. potassium diffusion extracellular to periplasm (Ktex)
   potassium [extracellular space] ⇌ potassium [periplasm]

694. potassium transport via uniport reversible (facilitated diffusion), periplasmatic (Kt1rpp)
   potassium [periplasm] ⇌ potassium [cytosol]

695. potassium proton antiporter irreversible, periplasmatic (Kt3pp)
   proton [periplasm] + potassium [cytosol] → proton [cytosol] + potassium [periplasm]

696. Lactulose diffusion extracellular to periplasm (LACTLtex)
   Lactulose [extracellular space] ⇌ Lactulose [periplasm]

697. Lactulose transport via proton symport, periplasmatic (LACTLtpp)
   proton [periplasm] + Lactulose [periplasm] ⇌ proton [cytosol] + Lactulose [cytosol]

698. D-lactate diffusion extracellular to periplasm (LAC_Dtex)
   D-lactate [extracellular space] ⇌ D-lactate [periplasm]

699. D-Lactate Transport via Proton Symport, periplasmatic (D_LACt2pp)
   proton [periplasm] + D-lactate [periplasm] ⇌ proton [cytosol] + D-lactate [cytosol]

700. L-lactate diffusion extracellular to periplasm (LAC_Ltex)
   L-lactate [extracellular space] ⇌ L-lactate [periplasm]

701. L-Lactate Reversible Transport via Proton Symport, periplasmatic (L_LACt2rpp)
   proton [periplasm] + L-lactate [periplasm] ⇌ proton [cytosol] + L-lactate [cytosol]

702. Lactose diffusion extracellular to periplasm (LCTStex)
   Lactose [extracellular space] ⇌ Lactose [periplasm]

703. lactose transport via ABC system (import), periplasmatic (LCTSabcpp)
   ATP [cytosol] + Water [cytosol] + Lactose [periplasm] → ADP [cytosol] + proton [cytosol] + Lactose [cytosol] + hydrogenphosphate [cytosol]

704. Lactose transport via proton symport, periplasmatic (LCTStpp)
   proton [periplasm] + Lactose [periplasm] ⇌ proton [cytosol] + Lactose [cytosol]

705. L-cysteate(1-) diffusion extracellular to periplasm (LCYSTtex)
   L-cysteate(1-) [extracellular space] ⇌ L-cysteate(1-) [periplasm]

706. L-cysteate transport via ABC system, periplasmatic (LCYSTabcpp)
   L-cysteate(1-) [periplasm] + ATP [cytosol] + Water [cytosol] → L-cysteate(1-) [cytosol] + ADP [cytosol] + proton [cytosol] + hydrogenphosphate [cytosol]

707. L-leucine diffusion extracellular to periplasm (LEU_Ltex)
   L-leucine [extracellular space] ⇌ L-leucine [periplasm]

708. L-leucine transport via ABC system, periplasmatic (LEUabcpp)
   ATP [cytosol] + Water [cytosol] + L-leucine [periplasm] → ADP [cytosol] + proton [cytosol] + L-leucine [cytosol] + hydrogenphosphate [cytosol]

709. L-leucine reversible transport via proton symport, periplasmatic (LEUt2rpp)
   proton [periplasm] + L-leucine [periplasm] ⇌ proton [cytosol] + L-leucine [cytosol]

710. beta-glucuronidase reaction product export Losartan-E3174/ losartan-M6, periplasmatic (LST4EXPtepp)
   Losartan-E3174/ losartan-M6 [cytosol] → Losartan-E3174/ losartan-M6 [periplasm]

711. Losartan-E3174/ losartan-M6 diffusion extracellular to periplasm (LST4EXPtex)
   Losartan-E3174/ losartan-M6 [extracellular space] ⇌ Losartan-E3174/ losartan-M6 [periplasm]

712. Losartan-N1-glucuronide diffusion extracellular to periplasm (LSTN1GLUCtex)
   Losartan-N1-glucuronide [extracellular space] ⇌ Losartan-N1-glucuronide [periplasm]

713. Glucuronate transport in via proton symport Losartan-N1-glucuronide, periplasmatic (LSTN1GLUCt2pp)
   proton [periplasm] + Losartan-N1-glucuronide [periplasm] → proton [cytosol] + Losartan-N1-glucuronide [cytosol]

714. Losartan-M4 (glucuronide derivative) diffusion extracellular to periplasm (LSTNM4tex)
   Losartan-M4 (glucuronide derivative) [extracellular space] ⇌ Losartan-M4 (glucuronide derivative) [periplasm]

715. Glucuronate transport in via proton symport Losartan-M4 (glucuronide derivative), periplasmatic (LSTNM4t2pp)
   proton [periplasm] + Losartan-M4 (glucuronide derivative) [periplasm] → proton [cytosol] + Losartan-M4 (glucuronide derivative) [cytosol]

716. Losartan-N2-glucuronide / Losartan-M7 diffusion extracellular to periplasm (LSTNM7tex)
   Losartan-N2-glucuronide / Losartan-M7 [extracellular space] ⇌ Losartan-N2-glucuronide / Losartan-M7 [periplasm]

717. Glucuronate transport in via proton symport Losartan-N2-glucuronide / Losartan-M7, periplasmatic (LSTNM7t2pp)
   proton [periplasm] + Losartan-N2-glucuronide / Losartan-M7 [periplasm] → proton [cytosol] + Losartan-N2-glucuronide / Losartan-M7 [cytosol]

718. beta-glucuronidase reaction product export Losartan, periplasmatic (LSTNtepp)
   Losartan [cytosol] → Losartan [periplasm]

719. Losartan diffusion extracellular to periplasm (LSTNtex)
   Losartan [extracellular space] ⇌ Losartan [periplasm]

720. Maltohexaose diffusion extracellular to periplasm (MALTHXtex)
   Maltohexaose [extracellular space] ⇌ Maltohexaose [periplasm]

721. maltohexaose transport via ABC system, periplasmatic (MALTHXabcpp)
   ATP [cytosol] + Water [cytosol] + Maltohexaose [periplasm] → ADP [cytosol] + proton [cytosol] + Maltohexaose [cytosol] + hydrogenphosphate [cytosol]

722. maltotriose diffusion extracellular to periplasm (MALTTRtex)
   maltotriose [extracellular space] ⇌ maltotriose [periplasm]

723. Maltotriose transport via ABC system, periplasmatic (MALTTRabcpp), EC 3.6.3
   ATP [cytosol] + Water [cytosol] + maltotriose [periplasm] → ADP [cytosol] + proton [cytosol] + maltotriose [cytosol] + hydrogenphosphate [cytosol]

724. Maltose diffusion extracellular to periplasm (MALTtex)
   Maltose [extracellular space] ⇌ Maltose [periplasm]

725. maltose transport via ABC system, periplasmatic (MALTabcpp), EC 3.6.3.19
   ATP [cytosol] + Water [cytosol] + Maltose [periplasm] → ADP [cytosol] + proton [cytosol] + Maltose [cytosol] + hydrogenphosphate [cytosol]

726. maltose transport via PEP:Pyr PTS, periplasmatic (MALTptspp)
   Maltose [periplasm] + Phosphoenolpyruvate [cytosol] → Maltose 6-phosphate [cytosol] + Pyruvate [cytosol]

727. (S)-malate(2-) diffusion extracellular to periplasm (MAL_Ltex)
   L-malate [extracellular space] ⇌ L-malate [periplasm]

728. Malate transport via proton symport (2 H), periplasmatic (MALt2_2pp)
   2 proton [periplasm] + L-malate [periplasm] → 2 proton [cytosol] + L-malate [cytosol]

729. D-Mannose 6-phosphate diffusion extracellular to periplasm (MAN6Ptex)
   D-Mannose 6-phosphate [extracellular space] ⇌ D-Mannose 6-phosphate [periplasm]

730. Mannose-6-phosphate transport via phosphate antiport, periplasmatic (MAN6Pt6_2pp)
   D-Mannose 6-phosphate [periplasm] + 2 hydrogenphosphate [cytosol] → D-Mannose 6-phosphate [cytosol] + 2 hydrogenphosphate [periplasm]

731. mannotriose (beta-1,4) diffusion extracellular to periplasm (MANTRtex)
   mannotriose (beta-1,4) [extracellular space] ⇌ mannotriose (beta-1,4) [periplasm]

732. mannotriose transport via ABC transporter, periplasmatic (MANTRabcpp)
   ATP [cytosol] + Water [cytosol] + mannotriose (beta-1,4) [periplasm] → ADP [cytosol] + proton [cytosol] + mannotriose (beta-1,4) [cytosol] + hydrogenphosphate [cytosol]

733. D-Mannose diffusion extracellular to periplasm (MANtex)
   D-Mannose [extracellular space] ⇌ D-Mannose [periplasm]

734. mannose transport via ABC transporter, periplasmatic (MANabcpp)
   ATP [cytosol] + Water [cytosol] + D-Mannose [periplasm] → ADP [cytosol] + proton [cytosol] + D-Mannose [cytosol] + hydrogenphosphate [cytosol]

735. D-mannose transport via PEP:Pyr PTS, periplasmatic (MANptspp)
   D-Mannose [periplasm] + Phosphoenolpyruvate [cytosol] → D-Mannose 6-phosphate [cytosol] + Pyruvate [cytosol]

736. Midazolam-Glucuronide diffusion extracellular to periplasm (MDZGLCtex)
   Midazolam-Glucuronide [extracellular space] ⇌ Midazolam-Glucuronide [periplasm]

737. Glucuronate transport in via proton symport Midazolam-glucuronide, periplasmatic (MDZGLCt2pp)
   proton [periplasm] + Midazolam-Glucuronide [periplasm] → proton [cytosol] + Midazolam-Glucuronide [cytosol]

738. Midazolam Glucuronide diffusion extracellular to periplasm (MDZ_GLCtex)
   Midazolam Glucuronide [extracellular space] ⇌ Midazolam Glucuronide [periplasm]

739. Glucuronate transport in via proton symport Midazolam Glucuronide, periplasmatic (MDZ_GLCt2pp)
   proton [periplasm] + Midazolam Glucuronide [periplasm] → proton [cytosol] + Midazolam Glucuronide [cytosol]

740. beta-glucuronidase reaction product export Midazolam, periplasmatic (MDZtepp)
   Midazolam [cytosol] → Midazolam [periplasm]

741. Midazolam diffusion extracellular to periplasm (MDZtex)
   Midazolam [extracellular space] ⇌ Midazolam [periplasm]

742. Melibiose diffusion extracellular to periplasm (MELIBtex)
   Melibiose [extracellular space] ⇌ Melibiose [periplasm]

743. Melibiose transport in via symport, reversible, periplasmatic (MELIBt2rpp)
   proton [periplasm] + Melibiose [periplasm] ⇌ proton [cytosol] + Melibiose [cytosol]

744. methanol diffusion extracellular to periplasm (MEOHtex)
   methanol [extracellular space] ⇌ methanol [periplasm]

745. Methanol Diffusion, periplasmatic (MEOHt2pp)
   methanol [periplasm] ⇌ methanol [cytosol]

746. L-methionyl-L-alanine diffusion extracellular to periplasm (METALAtex)
   L-methionyl-L-alanine [extracellular space] ⇌ L-methionyl-L-alanine [periplasm]

747. L-methionyl-L-alanine transport via ABC system, periplasmatic (METALAabcpp)
   ATP [cytosol] + Water [cytosol] + L-methionyl-L-alanine [periplasm] → ADP [cytosol] + proton [cytosol] + L-methionyl-L-alanine [cytosol] + hydrogenphosphate [cytosol]

748. L-methionine-R-sulfoxide diffusion extracellular to periplasm (METSOX_R_Ltex)
   L-methionine-R-sulfoxide [extracellular space] ⇌ L-methionine-R-sulfoxide [periplasm]

749. L-methionine R-oxide transport via ABC system, periplasmatic (METSOX2abcpp)
   ATP [cytosol] + Water [cytosol] + L-methionine-R-sulfoxide [periplasm] → ADP [cytosol] + proton [cytosol] + L-methionine-R-sulfoxide [cytosol] + hydrogenphosphate [cytosol]

750. L-Methionine Sulfoxide diffusion extracellular to periplasm (METSOX_S_Ltex)
   L-Methionine Sulfoxide [extracellular space] ⇌ L-Methionine Sulfoxide [periplasm]

751. L-methionine S-oxide transport via ABC system, periplasmatic (METSOX1abcpp)
   ATP [cytosol] + Water [cytosol] + L-Methionine Sulfoxide [periplasm] → ADP [cytosol] + proton [cytosol] + L-Methionine Sulfoxide [cytosol] + hydrogenphosphate [cytosol]

752. D-Methionine diffusion extracellular to periplasm (MET_Dtex)
   D-Methionine [extracellular space] ⇌ D-Methionine [periplasm]

753. D-methionine transport via ABC system, periplasmatic (METDabcpp)
   ATP [cytosol] + Water [cytosol] + D-Methionine [periplasm] → ADP [cytosol] + proton [cytosol] + D-Methionine [cytosol] + hydrogenphosphate [cytosol]

754. L-methionine diffusion extracellular to periplasm (MET_Ltex)
   L-methionine [extracellular space] ⇌ L-methionine [periplasm]

755. magnesium diffusion extracellular to periplasm (MG2tex)
   magnesium [extracellular space] ⇌ magnesium [periplasm]

756. magnesium transport via ABC system, periplasmatic (MG2abcpp)
   ATP [cytosol] + Water [cytosol] + magnesium [periplasm] → ADP [cytosol] + proton [cytosol] + magnesium [cytosol] + hydrogenphosphate [cytosol]

757. magnesium transport in/out via permease (no H+), periplasmatic (MGt5pp)
   magnesium [cytosol] ⇌ magnesium [periplasm]

758. Misonidazole Glucuronide diffusion extracellular to periplasm (MISO_GLCtex)
   Misonidazole Glucuronide [extracellular space] ⇌ Misonidazole Glucuronide [periplasm]

759. Glucuronate transport in via proton symport Misonidazole Glucuronide, periplasmatic (MISO_GLCt2pp)
   proton [periplasm] + Misonidazole Glucuronide [periplasm] → proton [cytosol] + Misonidazole Glucuronide [cytosol]

760. beta-glucuronidase reaction product export Misonidazole, periplasmatic (MISOtepp)
   Misonidazole [cytosol] → Misonidazole [periplasm]

761. Misonidazole diffusion extracellular to periplasm (MISOtex)
   Misonidazole [extracellular space] ⇌ Misonidazole [periplasm]

762. Menaquinone Secretion/ Uptake (Menaquinone 8), periplasmatic (MK8tpp)
   Menaquinone 8 [cytosol] ⇌ Menaquinone 8 [periplasm]